Amino sugar and nucleotide sugar metabolism - Bacillus sp. PGP15
KEGG pathway bapp00520
Organism: Bacillus sp. PGP15 (Prokaryotes > Bacteria > Bacilli > Bacillus)
Derived from the reference map by orthology, which does not show that the pathway is active here.
Only part of this genome's gene assignments is listed here.
Class: Metabolism > Glycan biosynthesis and metabolism

UDP-MurNAc biosynthesis, Fru-6P => UDP-MurNAc (module M00995, complete in this genome):
Step 1: D-Fructose 6-phosphate => D-Glucosamine 6-phosphate. L-Glutamine + D-Fructose 6-phosphate <=> L-Glutamate + D-Glucosamine 6-phosphate (R00768, EC 2.6.1.16). Catalysed by glutamine---fructose-6-phosphate transaminase (isomerizing): glmS (MU858_00970).
Step 2: D-Glucosamine 6-phosphate <=> alpha-D-Glucosamine 1-phosphate. Reaction R02060.
Step 3: alpha-D-Glucosamine 1-phosphate => N-Acetyl-alpha-D-glucosamine 1-phosphate. Acetyl-CoA + alpha-D-Glucosamine 1-phosphate <=> CoA + N-Acetyl-alpha-D-glucosamine 1-phosphate (R05332, EC 2.3.1.157). Catalysed by bifunctional UDP-N-acetylglucosamine pyrophosphorylase / glucosamine-1-phosphate N-acetyltransferase: glmU (MU858_00280).
Step 4: N-Acetyl-alpha-D-glucosamine 1-phosphate => UDP-N-acetyl-alpha-D-glucosamine. UTP + N-Acetyl-alpha-D-glucosamine 1-phosphate <=> Diphosphate + UDP-N-acetyl-alpha-D-glucosamine (R00416, EC 2.7.7.23). Catalysed by bifunctional UDP-N-acetylglucosamine pyrophosphorylase / glucosamine-1-phosphate N-acetyltransferase: glmU.
Step 5: UDP-N-acetyl-alpha-D-glucosamine => UDP-N-acetyl-3-(1-carboxyvinyl)-D-glucosamine. Phosphoenolpyruvate + UDP-N-acetyl-alpha-D-glucosamine <=> UDP-N-acetyl-3-(1-carboxyvinyl)-D-glucosamine + Orthophosphate (R00660, EC 2.5.1.7). Catalysed by UDP-N-acetylglucosamine 1-carboxyvinyltransferase: murA (MU858_26710), murA (MU858_26955).
Step 6: UDP-N-acetyl-3-(1-carboxyvinyl)-D-glucosamine => UDP-N-acetylmuramate. Reaction R03191 or R03192.

GDP-Man biosynthesis, Man => GDP-Man (module M01015, partly present):
Step 1: D-Mannose => D-Mannose 6-phosphate. Reaction R01326.
Step 2: D-Mannose 6-phosphate <=> D-Mannose 1-phosphate (R01818, EC 5.4.2.8). Catalysed by mannose-1-phosphate guanylyltransferase / phosphomannomutase: MU858_21720.
Step 3: D-Mannose 1-phosphate <=> GDP-mannose. GTP + D-Mannose 1-phosphate <=> Diphosphate + GDP-mannose (R00885, EC 2.7.7.13). Catalysed by mannose-1-phosphate guanylyltransferase / phosphomannomutase: MU858_21720.

Further reactions:
  1,6-Anhydro-N-acetyl-beta-muramate => N-Acetylmuramic acid 6-phosphate. ATP + 1,6-Anhydro-N-acetyl-beta-muramate + H2O <=> ADP + N-Acetylmuramic acid 6-phosphate (R12755, EC 2.7.1.170). Catalysed by anhydro-N-acetylmuramic acid kinase: anmK (MU858_12170).
  N-Acetyl-D-glucosamine 6-phosphate => D-Glucosamine 6-phosphate. N-Acetyl-D-glucosamine 6-phosphate + H2O <=> D-Glucosamine 6-phosphate + Acetate (R02059, EC 3.5.1.25). Catalysed by N-acetylglucosamine-6-phosphate deacetylase: nagA (MU858_20360).
  N-Acetyl-D-glucosamine => N-Acetyl-D-glucosamine 6-phosphate. Protein N(pi)-phospho-L-histidine + N-Acetyl-D-glucosamine <=> Protein histidine + N-Acetyl-D-glucosamine 6-phosphate (R05199, EC 2.7.1.193). Catalysed by sugar PTS system EIIA component: MU858_26875; N-acetylglucosamine PTS system EIICBA or EIICB component: nagE (MU858_02465).
  N-Acetylmuramic acid 6-phosphate <=> N-Acetyl-D-glucosamine 6-phosphate. (R)-Lactate + N-Acetyl-D-glucosamine 6-phosphate <=> N-Acetylmuramic acid 6-phosphate + H2O (R08555, EC 4.2.1.126). Catalysed by N-acetylmuramic acid 6-phosphate etherase: murQ (MU858_04215).
  N-Acetylmuramate => N-Acetylmuramic acid 6-phosphate. N-Acetylmuramate + Protein N(pi)-phospho-L-histidine <=> N-Acetylmuramic acid 6-phosphate + Protein histidine (R08559, EC 2.7.1.192). Catalysed by sugar PTS system EIIA component: MU858_26875.
  D-Glucose 1-phosphate <=> ADP-glucose. ATP + D-Glucose 1-phosphate <=> Diphosphate + ADP-glucose (R00948, EC 2.7.7.27). Catalysed by glucose-1-phosphate adenylyltransferase: glgD (MU858_24780), glgC (MU858_24785).
  D-Glucose 1-phosphate <=> CDP-glucose. CTP + D-Glucose 1-phosphate <=> Diphosphate + CDP-glucose (R00956, EC 2.7.7.33). Catalysed by glucose-1-phosphate cytidylyltransferase: rfbF (MU858_17100).
  D-Fructose => D-Fructose 6-phosphate. ATP + D-Fructose <=> ADP + D-Fructose 6-phosphate (R00760, EC 2.7.1.4). Catalysed by fructokinase: scrK (MU858_03875).
  D-Glucose => alpha-D-Glucose 6-phosphate. Protein N(pi)-phospho-L-histidine + D-Glucose <=> Protein histidine + alpha-D-Glucose 6-phosphate (R02738, EC 2.7.1.199). Catalysed by sugar PTS system EIIA component: MU858_26875; glucose PTS system EIICBA or EIICB component: ptsG (MU858_20335).

Modules complete in this genome:
  UDP-GlcNAc biosynthesis, prokaryotes, Fru-6P => UDP-GlcNAc (M00909)
  UDP-MurNAc biosynthesis, Fru-6P => UDP-MurNAc (M00995)
